Generated by homology with MetaCyc database (JunGeng/Microbiota-D3): incomplete reductive TCA cycle
Organism: Alistipes putredinis DSM 17216
6 reactions and 9 genes.

- (S)-malate <-> fumarate + H2O in the system. fumarase;fumarate hydratase;fumarase C;fumarase A;fumarase B (EC 4.2.1.2), encoded by ALIPUT_RS09610. Rhea 12463; KEGG R01082.
- fumarate + MQH2 <-> Menaquinones + succinate in the system. fumarate reductase (EC 1.3.5.4), encoded by ALIPUT_RS10090.
- 2-oxoglutarate + CoA + 2 Oxidized-ferredoxins <-> CO2 + H+ + 2 Reduced-ferredoxins + succinyl-CoA in the system. 2-oxoglutarate synthase;2-oxoglutarate:acceptor oxidoreductase;2-oxoglutarate:ferredoxin oxidoreductase (EC 1.2.7.3), encoded by ALIPUT_RS05965 or ALIPUT_RS07390 or ALIPUT_RS07395 or ALIPUT_RS05970. Rhea 17300; KEGG R01197.
- CoA + 2 Oxidized-ferredoxins + pyruvate <-> acetyl-CoA + CO2 + H+ + 2 Reduced-ferredoxins in the system. pyruvate synthase;pyruvate:ferredoxin oxidoreductase;pyruvate ferredoxin oxidoreductase;pyruvate-ferredoxin oxidoreductase (EC 1.2.7.1), encoded by nifJ. Rhea 12768; KEGG R01196.
- ATP + hydrogencarbonate + pyruvate -> ADP + oxaloacetate + H+ + phosphate in the system. pyruvate carboxylase (EC 6.4.1.1), encoded by ALIPUT_RS01875. Rhea 20845; KEGG R00344.
- (S)-malate + NAD+ <-> NADH + oxaloacetate + H+ in the system. malate dehydrogenase;malate dehydrogenase (NAD-linked);malate dehydrogenase (NAD) (EC 1.1.1.37), encoded by mdh. Rhea 21435; KEGG R00342.

Genes: ALIPUT_RS09610, ALIPUT_RS05965, ALIPUT_RS07390, ALIPUT_RS07395, ALIPUT_RS05970, nifJ, ALIPUT_RS10090, ALIPUT_RS01875, mdh